De Novo Triacylglycerol Biosynthesis TG(i-22:0/a-13:0/i-20:0) (SMP0041982, PW042886)

Organism: Homo sapiens
Category: Metabolic

Reactions and transport:
1. NADH + Dihydroxyacetone phosphate + Hydrogen Ion => NAD + Glycerol 3-phosphate; catalysed by Glycerol-3-phosphate dehydrogenase [NAD(+)], cytoplasmic (GPD1)
2. Isodocosanoyl-CoA + Glycerol 3-phosphate => Coenzyme A + LPA(i-22:0/0:0); catalysed by Glycerol-3-phosphate acyltransferase 1, mitochondrial (GPAM)
3. Anteisotridecanoyl-CoA + LPA(i-22:0/0:0) => Coenzyme A + PA(i-22:0/a-13:0); catalysed by 1-acyl-sn-glycerol-3-phosphate acyltransferase alpha (AGPAT1)
4. PA(i-22:0/a-13:0) + Water => DG(i-22:0/a-13:0/0:0) + Phosphate; catalysed by Phosphatidate phosphatase LPIN1 (LPIN1)
5. Isoeicosanoyl-CoA + DG(i-22:0/a-13:0/0:0) => Coenzyme A + TG(i-22:0/a-13:0/i-20:0); catalysed by Diacylglycerol O-acyltransferase 1 (DGAT1)

Linked pathways:
Glycolysis via Dihydroxyacetone phosphate

Proteins:
Glycerol-3-phosphate acyltransferase 1, mitochondrial (GPAM, Q9HCL2); Glycerol-3-phosphate dehydrogenase [NAD(+)], cytoplasmic (GPD1, P21695); 1-acyl-sn-glycerol-3-phosphate acyltransferase alpha (AGPAT1, Q99943); Diacylglycerol O-acyltransferase 1 (DGAT1, O75907); Phosphatidate phosphatase LPIN1 (LPIN1, Q14693)

Metabolites:
Anteisotridecanoyl-CoA; Coenzyme A; DG(i-22:0/a-13:0/0:0); Dihydroxyacetone phosphate; Glycerol 3-phosphate; Hydrogen Ion; Isodocosanoyl-CoA; Isoeicosanoyl-CoA; LPA(i-22:0/0:0); NAD; NADH; PA(i-22:0/a-13:0); Phosphate; TG(i-22:0/a-13:0/i-20:0); Water

Summary:
A triglyceride (TG, triacylglycerol, TAG, or triacylglyceride) is an ester derived from glycerol and three fatty acids. Triglycerides are the main constituents of body fat in humans and other animals, as well as vegetable fat. They are also present in the blood to enable the bidirectional transference of adipose fat and blood glucose from the liver, and are a major component of human skin oils. (Wikipedia) De novo biosynthesis of triglycerides is also known as the phosphatidic acid pathway, and it is mainly associated with the liver and adipose tissue. All membrane-localized enzymes are coloured dark green in the image. First, dihydroxyacetone phosphate (or glycerone phosphate) from glycolysis is used by the cytosolic enzyme glycerol-3-phosphate dehydrogenase [NAD(+)] to synthesize sn-glycerol 3-phosphate. Second, the mitochondrial outer membrane enzyme glycerol-3-phosphate acyltransferase esterifies an acyl-group to the sn-1 position of sn-glycerol 3-phosphate to form 1-acyl-sn-glycerol 3-phosphate (lysophosphatidic acid or LPA). The next three steps are localized to the endoplasmic reticulum membrane. The enzyme 1-acyl-sn-glycerol-3-phosphate acyltransferase converts LPA into phosphatidic acid (1,2-diacyl-sn-glycerol 3-phosphate) by esterifying an acyl-group to the sn-2 position of the glycerol backbone. Next, magnesium-dependent phosphatidate phosphatase catalyzes the conversion of phosphatidic acid into diacylglycerol. Last, the enzyme diacylglycerol O-acyltransferase synthesizes triacylglycerol from diacylglycerol and a fatty acyl-CoA.

References:
PMID 18238778, PMID 21873652, PMID 16214399, PMID 8944226, PMID 24549054, PMID 7772607, PMID 14702039, PMID 17974005